Inositol phosphate metabolism in Enterococcus faecalis (strain ATCC 47077 / OG1RF)
Subsystem of Path2Models BMID000000142649, a genome-scale metabolic model of Enterococcus faecalis (strain ATCC 47077 / OG1RF). It holds 12 reactions and 9 genes.
The model assigns no subsystems; reactions are grouped by the KEGG pathway of their KEGG reaction, so a group may be only a fragment of its pathway. Arrows are two-way because the pipeline did not curate directions.

- glycerone phosphate <-> D-glyceraldehyde 3-phosphate in the intracellular. D-glyceraldehyde-3-phosphate aldose-ketose-isomerase (EC 5.3.1.1), encoded by OG1RF_11624. KEGG R01015.
- H2O + 1D-myo-inositol 3-phosphate(2-) <-> myo-inositol + phosphate in the intracellular. 1D-myo-Inositol 3-phosphate phosphohydrolase (EC 3.1.3.25), encoded by OG1RF_11893. KEGG R01187.
- H(+) + NADH(2-) + 2,4,6/3,5-pentahydroxycyclohexanone <-> myo-inositol + NAD(+) in the intracellular. myo-Inositol:NAD+ 2-oxidoreductase (EC 1.1.1.18), encoded by OG1RF_11783 or OG1RF_11784. KEGG R01183.
- H2O + 1D-myo-inositol 4-phosphate(2-) <-> myo-inositol + phosphate in the intracellular. 1D-myo-Inositol 4-phosphate phosphohydrolase (EC 3.1.3.25), encoded by OG1RF_11893. KEGG R01186.
- H2O + 1D-myo-inositol 1-phosphate(2-) <-> myo-inositol + phosphate in the intracellular. 1D-myo-Inositol 1-phosphate phosphohydrolase (EC 3.1.3.25), encoded by OG1RF_11893. KEGG R01185.
- CoA + 3-oxopropanoate + NAD(+) <-> NADH(2-) + CO(2) + acetyl-CoA(4-) in the intracellular. 3-Oxopropanoate:NAD+ oxidoreductase (decarboxylating, CoA-acetylating) (EC 1.2.1.-, 1.2.1.18, 1.2.1.27), encoded by OG1RF_11785. KEGG R00705.
- CO(2) + acetyl-CoA(4-) + NADPH <-> CoA + 3-oxopropanoate + NADP(+) in the intracellular. 3-Oxopropanoate:NADP+ oxidoreductase (decarboxylating, CoA-acetylating) (EC 1.2.1.-, 1.2.1.18), encoded by OG1RF_11785. KEGG R00706.
- H(+) + NADH(2-) + 2D-2,3,5/4,6-pentahydroxycyclohexanone <-> 1D-chiro-inositol + NAD(+) in the intracellular. D-chiro-inositol:NAD+ oxidoreductase (EC 1.1.1.18, 1.1.1.n6), encoded by OG1RF_11783 or OG1RF_11784. KEGG R09951.
- H(+) + 3D-3,5/4-trihydroxycyclohexane-1,2-dione + H2O <-> 2,4,6/3,5-pentahydroxycyclohexanone in the intracellular. 2,4,6/3,5-Pentahydroxycyclohexanone hydro-lyase (EC 4.2.1.44), encoded by OG1RF_11782. KEGG R02782.
- H(+) + 3D-3,5/4-trihydroxycyclohexane-1,2-dione + H2O <-> H(+) + 5-deoxy-D-glucuronate in the intracellular. 3D-(3,5/4)-Trihydroxycyclohexane-1,2-dione acylhydrolase (decyclizing) (EC 3.7.1.-, 3.7.1.n2), encoded by OG1RF_11787. KEGG R08603.
- 5-dehydro-2-deoxy-D-gluconate <-> 5-deoxy-D-glucuronate in the intracellular. 5-Deoxy-glucuranate isomerase (EC 5.3.1.-, 5.3.1.n1), encoded by OG1RF_11786. KEGG R08503.
- H(+) + 6-phosphonato-5-dehydro-2-deoxy-D-gluconate(3-) + ADP <-> 5-dehydro-2-deoxy-D-gluconate + ATP in the intracellular. ATP:5-dehydro-2-deoxy-D-gluconate 6-phosphotransferase (EC 2.7.1.92), encoded by OG1RF_11788. KEGG R05661.